Path2Models BMID000000140367: genome-scale metabolic model of Cellulomonas fimi (strain ATCC 484 / DSM 20113 / JCM 1341 / NBRC 15513 / NCIMB 8980 / NCTC 7547)
Generated automatically from KEGG and MetaCyc with the SuBliMinaL Toolbox for the Path2Models project (PMID 24180668). The file also holds 1733 placeholder transport steps without genes, one for each metabolite, which are not listed.

The model has 1757 reactions, 3402 metabolites and 1355 genes. Metabolites by compartment: intracellular 1685, extracellular 1684, biomass 33.
The model assigns no subsystems; reactions are grouped by the KEGG pathway of their KEGG reaction, so a group may be only a fragment of its pathway. Arrows are two-way because the pipeline did not curate directions.

Subsystems (reactions, genes):
- Reactions with no subsystem: 679, 476
- Purine metabolism: 86, 103
- Pyrimidine metabolism: 74, 78
- Arginine and proline metabolism: 46, 50
- Glycolysis / Gluconeogenesis: 42, 76
- Pyruvate metabolism: 39, 64
- Fatty acid biosynthesis: 36, 15
- Amino sugar and nucleotide sugar metabolism: 33, 55
- Starch and sucrose metabolism: 33, 58
- Phenylalanine, tyrosine and tryptophan biosynthesis: 30, 39
- Methane metabolism: 29, 62
- Cysteine and methionine metabolism: 29, 31
- Glycine, serine and threonine metabolism: 28, 50
- Porphyrin and chlorophyll metabolism: 28, 30
- Alanine, aspartate and glutamate metabolism: 27, 40
- Carbon fixation pathways in prokaryotes: 26, 54
- One carbon pool by folate: 26, 20
- Aminoacyl-tRNA biosynthesis: 26, 44
- Citrate cycle (TCA cycle): 25, 37
- Galactose metabolism: 24, 32
- Valine, leucine and isoleucine biosynthesis: 24, 24
- Folate biosynthesis: 24, 17
- Carbon fixation in photosynthetic organisms: 23, 27
- Pentose phosphate pathway: 23, 41
- Pantothenate and CoA biosynthesis: 23, 32
- Nicotinate and nicotinamide metabolism: 23, 27
- Glyoxylate and dicarboxylate metabolism: 20, 39
- Fructose and mannose metabolism: 19, 32
- Terpenoid backbone biosynthesis: 19, 25
- Nitrogen metabolism: 19, 37
- Phenylalanine metabolism: 19, 18
- Valine, leucine and isoleucine degradation: 18, 27
- Butanoate metabolism: 18, 35
- Lysine biosynthesis: 18, 27
- Ubiquinone and other terpenoid-quinone biosynthesis: 17, 14
- Histidine metabolism: 17, 28
- Propanoate metabolism: 16, 20
- Pentose and glucuronate interconversions: 16, 24
- Tyrosine metabolism: 16, 18
- Peptidoglycan biosynthesis: 16, 24
- Fatty acid degradation: 15, 19
- Vitamin B6 metabolism: 14, 12
- Glutathione metabolism: 12, 18
- Sulfur metabolism: 12, 14
- alpha-Linolenic acid metabolism: 12, 6
- Riboflavin metabolism: 12, 15
- Glycerolipid metabolism: 11, 17
- Dioxin degradation: 11, 10
- Glycerophospholipid metabolism: 11, 15
- Biosynthesis of unsaturated fatty acids: 10, 15
- Fatty acid elongation: 9, 10
- Tryptophan metabolism: 9, 12
- Cyanoamino acid metabolism: 9, 16
- Chlorocyclohexane and chlorobenzene degradation: 9, 5
- Selenocompound metabolism: 9, 11
- Thiamine metabolism: 9, 13
- Lysine degradation: 8, 12
- Chloroalkane and chloroalkene degradation: 8, 4
- Streptomycin biosynthesis: 8, 15
- Biotin metabolism: 8, 7
- Benzoate degradation: 7, 15
- beta-Alanine metabolism: 7, 8
- Taurine and hypotaurine metabolism: 6, 13
- D-Glutamine and D-glutamate metabolism: 6, 17
- Xylene degradation: 6, 9
- Aminobenzoate degradation: 6, 5
- Lipoic acid metabolism: 6, 3
- Steroid degradation: 6, 0
- Inositol phosphate metabolism: 5, 6
- C5-Branched dibasic acid metabolism: 5, 8
- Carotenoid biosynthesis: 5, 2
- Polyketide sugar unit biosynthesis: 4, 9
- Biosynthesis of type II polyketide products: 4, 2
- Styrene degradation: 4, 4
- Ascorbate and aldarate metabolism: 3, 7
- Synthesis and degradation of ketone bodies: 3, 8
- Glucosinolate biosynthesis: 3, 4
- Tropane, piperidine and pyridine alkaloid biosynthesis: 3, 2
- Butirosin and neomycin biosynthesis: 3, 6
- Lipopolysaccharide biosynthesis: 3, 2
- Sphingolipid metabolism: 3, 4
- Penicillin and cephalosporin biosynthesis: 2, 6
- Novobiocin biosynthesis: 2, 4
- Isoquinoline alkaloid biosynthesis: 2, 2
- D-Alanine metabolism: 2, 10
- Toluene degradation: 2, 2
- Naphthalene degradation: 2, 1
- Glycosphingolipid biosynthesis - ganglio series: 2, 1
- Glycosaminoglycan degradation: 2, 1
- Phenylpropanoid biosynthesis: 2, 10
- Steroid biosynthesis: 2, 1
- Sesquiterpenoid and triterpenoid biosynthesis: 2, 1
- Biosynthesis of siderophore group nonribosomal peptides: 1, 2
- Benzoxazinoid biosynthesis: 1, 4
- Biosynthesis of vancomycin group antibiotics: 1, 3
- Tetracycline biosynthesis: 1, 2
- Aflatoxin biosynthesis: 1, 2
- Arachidonic acid metabolism: 1, 2
- Zeatin biosynthesis: 1, 1
- N-Glycan biosynthesis: 1, 1
- Ethylbenzene degradation: 1, 1
- Steroid hormone biosynthesis: 1, 2
- Phosphonate and phosphinate metabolism: 1, 1
- Biosynthesis of ansamycins: 1, 1
- Retinol metabolism: 1, 1
- Atrazine degradation: 1, 1
- Caprolactam degradation: 1, 1
- Linoleic acid metabolism: 1, 3
- Primary bile acid biosynthesis: 1, 1

Biomass reaction BIOMASS_REACTION: glycine + L-tyrosine zwitterion + L-aspartate(1-) + L-lysinium(1+) + L-threonine zwitterion + L-isoleucine zwitterion + L-leucine zwitterion + L-valine zwitterion + L-argininium(1+) + L-asparagine zwitterion + glutamate(1-) + L-glutamine zwitterion + L-proline + L-histidine zwitterion + L-alanine zwitterion + L-serine + L-cysteine zwitterion + L-methionine zwitterion + L-phenylalanine + L-tryptophan zwitterion + AMP + GMP(3-) + CMP + UMP(2-) + dAMP + dGMP(2-) + dCMP(2-) + dTMP + glycogen + ATP => ADP + phosphate + biomass